A KEGG organism pathway
Organism: Spirosoma pollinicola (Prokaryotes > Bacteria > Bacteroidota > Spirosoma) (part 2 of 3)
Projected from a reference pathway through KEGG orthologs, so not all of it need apply to this organism.

Reaction sequence 16
(5) Shikimate <=> Shikimate 3-phosphate. ATP + Shikimate <=> ADP + Shikimate 3-phosphate (R02412, EC 2.7.1.71). Catalysed by shikimate kinase: CWM47_08030.
(6) Shikimate 3-phosphate <=> 5-O-(1-Carboxyvinyl)-3-phosphoshikimate. Phosphoenolpyruvate + Shikimate 3-phosphate <=> Orthophosphate + 5-O-(1-Carboxyvinyl)-3-phosphoshikimate (R03460, EC 2.5.1.19). Catalysed by 3-phosphoshikimate 1-carboxyvinyltransferase: CWM47_25690.
(7) 5-O-(1-Carboxyvinyl)-3-phosphoshikimate <=> Chorismate. 5-O-(1-Carboxyvinyl)-3-phosphoshikimate <=> Chorismate + Orthophosphate (R01714, EC 4.2.3.5). Catalysed by chorismate synthase: CWM47_11540.

Reaction sequence 17 (genes listed for only part of it)
(1) D-Glucose 1-phosphate <=> ADP-glucose. Reaction R00948. No gene is listed for this step.
(2) ADP-glucose <=> Amylose. ADP-glucose + Amylose <=> ADP + Amylose (R02421, EC 2.4.1.21). Catalysed by starch synthase: CWM47_04985.
(3) Amylose <=> Starch (R02110, EC 2.4.1.18). Catalysed by 1,4-alpha-glucan branching enzyme: CWM47_12245.
(4) Starch <=> Maltodextrin. Starch + n H2O <=> (n+1) Maltodextrin (R11261, EC 3.2.1.68). Catalysed by isoamylase: glgX (CWM47_01870).
(5) Maltodextrin <=> 1-alpha-D-[(1->4)-alpha-D-Glucosyl](n-1)-alpha-D-glucopyranoside (R01824, EC 5.4.99.15). Catalysed by (1->4)-alpha-D-glucan 1-alpha-D-glucosylmutase: treY (CWM47_05965).
(6) 1-alpha-D-[(1->4)-alpha-D-Glucosyl](n-1)-alpha-D-glucopyranoside <=> alpha,alpha-Trehalose. 1-alpha-D-[(1->4)-alpha-D-Glucosyl](n-1)-alpha-D-glucopyranoside + H2O <=> alpha,alpha-Trehalose + Maltodextrin (R11256, EC 3.2.1.141). Catalysed by maltooligosyltrehalose trehalohydrolase: treZ (CWM47_16610), CWM47_18610, CWM47_22335, treZ (CWM47_23500).

Reaction sequence 18 (genes listed for only part of it)
(1) Acetyl-CoA + Oxaloacetate <=> Citrate. Citrate + CoA <=> Acetyl-CoA + H2O + Oxaloacetate (R00351, EC 2.3.3.1). Catalysed by citrate synthase: gltA (CWM47_11760).
(2) Citrate <=> cis-Aconitate. Citrate <=> cis-Aconitate + H2O (R01325, EC 4.2.1.3). Catalysed by aconitate hydratase A / 2-methylisocitrate dehydratase: CWM47_14470.
(3) cis-Aconitate <=> Isocitrate. Isocitrate <=> cis-Aconitate + H2O (R01900, EC 4.2.1.3). Catalysed by aconitate hydratase A / 2-methylisocitrate dehydratase: CWM47_14470.
(4) Isocitrate <=> Glyoxylate. Reaction R00479. No gene is listed for this step.
(5) Acetyl-CoA + Glyoxylate => (S)-Malate. Reaction R00472 or R00473 then R10612. No gene is listed for this step.
(6) (S)-Malate <=> Oxaloacetate. (S)-Malate + NAD+ <=> Oxaloacetate + NADH + H+ (R00342, EC 1.1.1.37). Catalysed by malate dehydrogenase: mdh (CWM47_04785).

Reaction sequence 19 (genes listed for only part of it)
(1) L-Valine <=> 3-Methyl-2-oxobutanoic acid. Reaction R01214 (CWM47_03720, CWM47_10430, CWM47_29835), as in step 5 of reaction sequence 1.
(2) 3-Methyl-2-oxobutanoic acid <=> 2-Dehydropantoate. 5,10-Methylenetetrahydrofolate + 3-Methyl-2-oxobutanoic acid + H2O <=> Tetrahydrofolate + 2-Dehydropantoate (R01226, EC 2.1.2.11). Catalysed by 3-methyl-2-oxobutanoate hydroxymethyltransferase: panB (CWM47_05260).
(3) 2-Dehydropantoate <=> (R)-Pantoate. Reaction R02472. No gene is listed for this step.
(4) New starting compound: L-Aspartate <=> beta-Alanine. L-Aspartate <=> beta-Alanine + CO2 (R00489, EC 4.1.1.11). Catalysed by aspartate 1-decarboxylase: CWM47_08620.
(5) (R)-Pantoate + beta-Alanine <=> Pantothenate. ATP + (R)-Pantoate + beta-Alanine <=> AMP + Diphosphate + Pantothenate (R02473, EC 6.3.2.1). Catalysed by pantoate--beta-alanine ligase: CWM47_04990.

Reaction sequence 20 (genes listed for only part of it)
(1) Ammonia <=> L-Glutamine. ATP + L-Glutamate + Ammonia <=> ADP + Orthophosphate + L-Glutamine (R00253, EC 6.3.1.2). Catalysed by glutamine synthetase: CWM47_07540, CWM47_07545, CWM47_11250.
(2) L-Glutamine <=> Carbamoyl phosphate. 2 ATP + L-Glutamine + HCO3- + H2O <=> 2 ADP + Orthophosphate + L-Glutamate + Carbamoyl phosphate (R00575, EC 6.3.5.5). Catalysed by carbamoyl-phosphate synthase large subunit: CWM47_16735; carbamoyl-phosphate synthase small subunit: CWM47_15665.
(3) Carbamoyl phosphate <=> L-Citrulline. Reaction R01398. No gene is listed for this step.
(4) L-Citrulline <=> N-(L-Arginino)succinate. ATP + L-Citrulline + L-Aspartate <=> AMP + Diphosphate + N-(L-Arginino)succinate (R01954, EC 6.3.4.5). Catalysed by argininosuccinate synthase: CWM47_09470.
(5) N-(L-Arginino)succinate <=> L-Arginine. N-(L-Arginino)succinate <=> Fumarate + L-Arginine (R01086, EC 4.3.2.1). Catalysed by argininosuccinate lyase: argH (CWM47_12370).
(6) L-Arginine <=> CO2 + Ammonia. Reaction R13308. No gene is listed for this step.

Reaction sequence 21
(1) Chorismate <=> Prephenate (R01715, EC 5.4.99.5). Catalysed by chorismate mutase: CWM47_15545; chorismate mutase / prephenate dehydratase: CWM47_20185.
(2) Prephenate <=> Phenylpyruvate. Prephenate <=> Phenylpyruvate + H2O + CO2 (R01373, EC 4.2.1.51). Catalysed by chorismate mutase / prephenate dehydratase: CWM47_20185.
(3) Phenylpyruvate <=> L-Phenylalanine. L-Phenylalanine + 2-Oxoglutarate <=> Phenylpyruvate + L-Glutamate (R00694, EC 2.6.1.1, 2.6.1.9). Catalysed by aspartate aminotransferase: CWM47_05235; histidinol-phosphate aminotransferase: CWM47_08690, CWM47_26780, hisC.

Reaction sequence 22
(1) Dimethylallyl diphosphate + Isopentenyl diphosphate <=> Geranyl diphosphate. Dimethylallyl diphosphate + Isopentenyl diphosphate <=> Diphosphate + Geranyl diphosphate (R01658, EC 2.5.1.1). Catalysed by geranylgeranyl diphosphate synthase, type II: CWM47_15605.
(2) Geranyl diphosphate + Isopentenyl diphosphate <=> trans,trans-Farnesyl diphosphate. Geranyl diphosphate + Isopentenyl diphosphate <=> Diphosphate + trans,trans-Farnesyl diphosphate (R02003, EC 2.5.1.10). Catalysed by geranylgeranyl diphosphate synthase, type II: CWM47_15605.
(3) trans,trans-Farnesyl diphosphate + Isopentenyl diphosphate <=> Geranylgeranyl diphosphate. trans,trans-Farnesyl diphosphate + Isopentenyl diphosphate <=> Diphosphate + Geranylgeranyl diphosphate (R02061, EC 2.5.1.29). Catalysed by geranylgeranyl diphosphate synthase, type II: CWM47_15605.

Reaction sequence 23 (genes listed for only part of it)
(1) Lycopene <=> delta-Carotene. Reaction R06963. No gene is listed for this step.
(2) delta-Carotene <=> alpha-Carotene (R06962, EC 5.5.1.19). Catalysed by lycopene beta-cyclase: CWM47_09265.
(3) alpha-Carotene <=> Zeinoxanthin. alpha-Carotene + 2 Reduced ferredoxin + H+ + Oxygen <=> Zeinoxanthin + 2 Oxidized ferredoxin + H2O (R07530, EC 1.14.15.24). Catalysed by beta-carotene 3-hydroxylase: CWM47_15460.
(4) Zeinoxanthin <=> Lutein. Reaction R07531. No gene is listed for this step.

Further reactions
- Delta7-Avenasterol <=> 5-Dehydroavenasterol. Delta7-Avenasterol + 2 Ferrocytochrome b5 + Oxygen + 2 H+ <=> 5-Dehydroavenasterol + 2 Ferricytochrome b5 + 2 H2O (R07486, EC 1.14.19.20). Catalysed by Delta7-sterol 5-desaturase: CWM47_18135.
- Episterol <=> 5-Dehydroepisterol. Episterol + 2 Ferrocytochrome b5 + Oxygen + 2 H+ <=> 5-Dehydroepisterol + 2 Ferricytochrome b5 + 2 H2O (R07491, EC 1.14.19.20). Catalysed by Delta7-sterol 5-desaturase: CWM47_18135.
- 3-Oxo-OPC8-CoA <=> OPC6-CoA. OPC6-CoA + Acetyl-CoA <=> CoA + 3-Oxo-OPC8-CoA (R07891, EC 2.3.1.16). Catalysed by acetyl-CoA acyltransferase: CWM47_11355.
- 3-Oxo-OPC6-CoA <=> OPC4-CoA. OPC4-CoA + Acetyl-CoA <=> CoA + 3-Oxo-OPC6-CoA (R07895, EC 2.3.1.16). Catalysed by acetyl-CoA acyltransferase: CWM47_11355.
- 3-Oxo-OPC4-CoA <=> (+)-7-Isojasmonic acid CoA. (+)-7-Isojasmonic acid CoA + Acetyl-CoA <=> CoA + 3-Oxo-OPC4-CoA (R07899, EC 2.3.1.16). Catalysed by acetyl-CoA acyltransferase: CWM47_11355.
- Acetyl-CoA <=> Acetoacetyl-CoA. 2 Acetyl-CoA <=> CoA + Acetoacetyl-CoA (R00238, EC 2.3.1.16, 2.3.1.9). Catalysed by acetyl-CoA C-acetyltransferase: CWM47_00030, CWM47_26765; acetyl-CoA acyltransferase: CWM47_11355.
- (S)-3-Hydroxy-3-methylglutaryl-CoA <=> (R)-Mevalonate. (R)-Mevalonate + CoA + 2 NADP+ <=> (S)-3-Hydroxy-3-methylglutaryl-CoA + 2 NADPH + 2 H+ (R02082, EC 1.1.1.34). Catalysed by hydroxymethylglutaryl-CoA reductase (NADPH): CWM47_28475.
- (5S,6S)-6-Amino-5-hydroxycyclohexa-1,3-diene-1-carboxylate <=> (1R,6S)-6-Amino-5-oxocyclohex-2-ene-1-carboxylate (R09707, EC 5.3.3.17). Catalysed by trans-2,3-dihydro-3-hydroxyanthranilate isomerase: CWM47_19815.
- Hydrogen peroxide <=> Oxygen. 2 Hydrogen peroxide <=> Oxygen + 2 H2O (R00009, EC 1.11.1.6). Catalysed by catalase: CWM47_21885, CWM47_30335.
- Glycine <=> L-Serine. 5,10-Methylenetetrahydrofolate + Glycine + H2O <=> Tetrahydrofolate + L-Serine (R00945, EC 2.1.2.1). Catalysed by glycine hydroxymethyltransferase: glyA (CWM47_26195).
- Hydroxypyruvate <=> D-Glycerate. D-Glycerate + NAD+ <=> Hydroxypyruvate + NADH + H+ (R01388, EC 1.1.1.29). Catalysed by glycerate dehydrogenase: CWM47_23740.
- Glycine <=> Ammonia. Glycine + Tetrahydrofolate + NAD+ <=> 5,10-Methylenetetrahydrofolate + Ammonia + CO2 + NADH + H+ (R01221, EC 1.4.1.27). Catalysed by glycine cleavage system P protein (glycine dehydrogenase): gcvP (CWM47_14915); dihydrolipoyl dehydrogenase: lpdA (CWM47_15635), lpdA (CWM47_27155); glycine cleavage system T protein (aminomethyltransferase): gcvT (CWM47_05170); glycine cleavage system H protein: gcvH (CWM47_24620).
- 2-Methoxy-6-all-trans-polyprenyl-1,4-benzoquinol <=> 5-Methoxy-2-methyl-3-(all-trans-polyprenyl)benzene-1,4-diol. S-Adenosyl-L-methionine + 2-Methoxy-6-all-trans-polyprenyl-1,4-benzoquinol <=> S-Adenosyl-L-homocysteine + 5-Methoxy-2-methyl-3-(all-trans-polyprenyl)benzene-1,4-diol (R09737, EC 2.1.1.201). Catalysed by demethylmenaquinone methyltransferase / 2-methoxy-6-polyprenyl-1,4-benzoquinol methylase: CWM47_24185.
- D-Fructose 6-phosphate <=> D-Mannose 6-phosphate. D-Mannose 6-phosphate <=> D-Fructose 6-phosphate (R00772, EC 5.3.1.8). Catalysed by mannose-6-phosphate isomerase: CWM47_12965.
- D-Mannose 6-phosphate <=> D-Mannose 1-phosphate (R01818, EC 5.4.2.8). Catalysed by phosphomannomutase: glmM (CWM47_00875).
- D-Mannose 1-phosphate <=> GDP-mannose. GTP + D-Mannose 1-phosphate <=> Diphosphate + GDP-mannose (R00885, EC 2.7.7.13). Catalysed by mannose-1-phosphate guanylyltransferase: CWM47_14875.
- GDP-mannose <=> GDP-L-galactose (R00889, EC 5.1.3.18). Catalysed by GDP-D-mannose 3', 5'-epimerase: CWM47_12600.
- Anthraniloyl-CoA <=> 2-Methylquinolin-4-ol. Anthraniloyl-CoA + 2 Malonyl-CoA <=> 2-Methylquinolin-4-ol + 3 CO2 + 3 CoA (R12049, EC 2.3.1.-). Catalysed by acyl carrier protein: CWM47_05185, CWM47_06600, CWM47_11205.
- Indoleglycerol phosphate <=> Indole. Indoleglycerol phosphate <=> Indole + D-Glyceraldehyde 3-phosphate (R02340, EC 4.2.1.20). Catalysed by tryptophan synthase alpha chain: CWM47_29650, trpA; tryptophan synthase beta chain: trpB.
- L-Methionine <=> S-Adenosyl-L-methionine. Orthophosphate + Diphosphate + S-Adenosyl-L-methionine <=> ATP + L-Methionine + H2O (R00177, EC 2.5.1.6). Catalysed by S-adenosylmethionine synthetase: CWM47_09260.
- Canthaxanthin <=> Phoenicoxanthin. Canthaxanthin + 2 Reduced ferredoxin + H+ + Oxygen <=> Phoenicoxanthin + 2 Oxidized ferredoxin + H2O (R07568, EC 1.14.15.24). Catalysed by beta-carotene 3-hydroxylase: CWM47_15460.
- Phoenicoxanthin <=> Astaxanthin. Phoenicoxanthin + 2 Reduced ferredoxin + H+ + Oxygen <=> Astaxanthin + 2 Oxidized ferredoxin + H2O (R07572, EC 1.14.15.24). Catalysed by beta-carotene 3-hydroxylase: CWM47_15460.
- L-Arogenate <=> L-Phenylalanine. L-Arogenate <=> L-Phenylalanine + H2O + CO2 (R00691, EC 4.2.1.51). Catalysed by chorismate mutase / prephenate dehydratase: CWM47_20185.
- L-Histidine => Hercynine. L-Histidine + 3 S-Adenosyl-L-methionine + H+ <=> Hercynine + 3 S-Adenosyl-L-homocysteine (R01169, EC 2.1.1.44). Catalysed by L-histidine Nalpha-methyltransferase: egtD (CWM47_26965).
- trans,trans-Farnesyl diphosphate <=> di-trans,poly-cis-Undecaprenyl diphosphate. trans,trans-Farnesyl diphosphate + 8 Isopentenyl diphosphate <=> di-trans,poly-cis-Undecaprenyl diphosphate + 8 Diphosphate (R06447, EC 2.5.1.31). Catalysed by undecaprenyl diphosphate synthase: CWM47_05100.
- trans,trans-Farnesyl diphosphate <=> all-trans-Octaprenyl diphosphate. trans,trans-Farnesyl diphosphate + 5 Isopentenyl diphosphate <=> all-trans-Octaprenyl diphosphate + 5 Diphosphate (R09248, EC 2.5.1.90). Catalysed by octaprenyl-diphosphate synthase: CWM47_18130.
- Acyl-carrier protein + Malonyl-CoA <=> Malonyl-[acyl-carrier protein]. Malonyl-CoA + Acyl-carrier protein <=> CoA + Malonyl-[acyl-carrier protein] (R01626, EC 2.3.1.39). Catalysed by [acyl-carrier-protein] S-malonyltransferase: fabD (CWM47_26080).
- Acetyl-CoA <=> Malonyl-CoA. ATP + Acetyl-CoA + HCO3- <=> ADP + Orthophosphate + Malonyl-CoA (R00742, EC 6.4.1.2). Catalysed by acetyl-CoA carboxylase, biotin carboxylase subunit: accC (CWM47_29410); acetyl-CoA carboxylase carboxyl transferase subunit alpha: CWM47_00265; acetyl-CoA carboxylase carboxyl transferase subunit beta: CWM47_05300; acetyl-CoA carboxylase biotin carboxyl carrier protein: accB (CWM47_29415).
- Acetaldehyde <=> Acetate. Acetaldehyde + NAD+ + H2O <=> Acetate + NADH + H+ (R00710, EC 1.2.1.3). Catalysed by aldehyde dehydrogenase (NAD+): CWM47_14060.
- Acetate <=> Acetyl-CoA. ATP + Acetate + CoA <=> AMP + Diphosphate + Acetyl-CoA (R00235, EC 6.2.1.1). Catalysed by acetyl-CoA synthetase: acs (CWM47_25875).
- Propanoyl-CoA + Acetyl-CoA <=> 2-Methylacetoacetyl-CoA. Propanoyl-CoA + Acetyl-CoA <=> CoA + 2-Methylacetoacetyl-CoA (R00927, EC 2.3.1.16). Catalysed by acetyl-CoA acyltransferase: CWM47_11355.
- cis-beta-D-Glucosyl-2-hydroxycinnamate <=> cis-2-Hydroxycinnamate. cis-beta-D-Glucosyl-2-hydroxycinnamate + H2O <=> cis-2-Hydroxycinnamate + D-Glucose (R04998, EC 3.2.1.21). Catalysed by beta-glucosidase: CWM47_00100, CWM47_06840; beta-glucosidase: CWM47_13735.
- Acetaldehyde <=> Acetate. Acetaldehyde + NADP+ + H2O <=> Acetate + NADPH + H+ (R00711, EC 1.2.1.-). Catalysed by aldehyde dehydrogenase: CWM47_07965.
- Malonyl-CoA <=> Dodecanoyl-[acyl-carrier protein]. Malonyl-CoA + Acetyl-CoA <=> Dodecanoyl-[acyl-carrier protein] (R11671). Catalysed by 3-oxoacyl-[acyl-carrier protein] reductase: CWM47_00750, CWM47_02630, fabG (CWM47_07445), CWM47_09205, CWM47_09510, CWM47_16050; enoyl-[acyl-carrier protein] reductase I: CWM47_16305; [acyl-carrier-protein] S-malonyltransferase: fabD.
- L-Aspartate <=> Oxaloacetate. L-Aspartate + 2-Oxoglutarate <=> Oxaloacetate + L-Glutamate (R00355, EC 2.6.1.1). Catalysed by aspartate aminotransferase: CWM47_05235.
- Pyruvate <=> Phosphoenolpyruvate. ATP + Pyruvate <=> ADP + Phosphoenolpyruvate (R00200, EC 2.7.1.40). Catalysed by pyruvate kinase: pyk (CWM47_29035).
- Pyruvate <=> Acetyl-CoA. Pyruvate + CoA + NAD+ <=> Acetyl-CoA + CO2 + NADH + H+ (R00209, EC 1.2.1.104). Catalysed by pyruvate dehydrogenase E1 component subunit alpha: pdhA (CWM47_29740); pyruvate dehydrogenase E1 component subunit beta: CWM47_11110; dihydrolipoyl dehydrogenase: lpdA; pyruvate dehydrogenase E2 component (dihydrolipoyllysine-residue acetyltransferase): CWM47_12070.
- Sinapyl alcohol <=> Syringyl lignin (R03919, EC 1.11.1.21). Catalysed by catalase-peroxidase: katG (CWM47_07805).
- Dopamine <=> 3,4-Dihydroxyphenylacetaldehyde. Dopamine + H2O + Oxygen <=> 3,4-Dihydroxyphenylacetaldehyde + Ammonia + Hydrogen peroxide (R04300, EC 1.4.3.4). Catalysed by monoamine oxidase: CWM47_26775.
- L-Tyrosine <=> 3-(4-Hydroxyphenyl)pyruvate. L-Tyrosine + 2-Oxoglutarate <=> 3-(4-Hydroxyphenyl)pyruvate + L-Glutamate (R00734, EC 2.6.1.1, 2.6.1.9). Catalysed by aspartate aminotransferase: CWM47_05235; histidinol-phosphate aminotransferase: CWM47_08690, CWM47_26780, hisC.
- Coniferyl alcohol <=> Guaiacyl lignin (R02596, EC 1.11.1.21). Catalysed by catalase-peroxidase: katG.
- 4-Coumaryl alcohol <=> p-Hydroxyphenyl lignin (R04007, EC 1.11.1.21). Catalysed by catalase-peroxidase: katG.
- all-trans-Neurosporene <=> beta-Zeacarotene (R04801, EC 5.5.1.19). Catalysed by lycopene beta-cyclase: CWM47_09265.
- Dimethylallyl diphosphate <=> tRNA containing 6-isopentenyladenosine. Dimethylallyl diphosphate + tRNA adenine <=> Diphosphate + tRNA containing 6-isopentenyladenosine (R01122, EC 2.5.1.75). Catalysed by tRNA dimethylallyltransferase: CWM47_13015.
- Dimethylallyl diphosphate <=> 1-Hydroxy-2-methyl-2-butenyl 4-diphosphate. Dimethylallyl diphosphate + 2 Oxidized ferredoxin + H2O <=> 1-Hydroxy-2-methyl-2-butenyl 4-diphosphate + 2 Reduced ferredoxin + 2 H+ (R08210, EC 1.17.7.4). Catalysed by 4-hydroxy-3-methylbut-2-en-1-yl diphosphate reductase: CWM47_15190.
- Menaquinone <=> Menaquinol. Menaquinone + H+ + NADH <=> Menaquinol + NAD+ (R02964, EC 1.6.5.2). Catalysed by NAD(P)H dehydrogenase (quinone): CWM47_30605, CWM47_32160.
- Isochorismate <=> Salicylate. Isochorismate <=> Salicylate + Pyruvate (R06602, EC 4.2.99.21). Catalysed by isochorismate pyruvate lyase: CWM47_33390.
- Phylloquinol <=> Phylloquinone. Phylloquinone + NADH + H+ <=> Phylloquinol + NAD+ (R03816, EC 1.6.5.2). Catalysed by NAD(P)H dehydrogenase (quinone): CWM47_30605, CWM47_32160.
- L-Valine <=> 3-Methyl-2-oxobutanoic acid. L-Valine + Pyruvate <=> 3-Methyl-2-oxobutanoic acid + L-Alanine (R01215, EC 2.6.1.66). Catalysed by alanine-synthesizing transaminase: CWM47_13875.
- 2-Oxoglutarate <=> Succinyl-CoA. 2-Oxoglutarate + CoA + NAD+ <=> Succinyl-CoA + CO2 + NADH + H+ (R08549, EC 1.2.1.105). Catalysed by 2-oxoglutarate dehydrogenase E1 component: CWM47_11805; dihydrolipoyl dehydrogenase: lpdA; 2-oxoglutarate dehydrogenase E2 component (dihydrolipoamide succinyltransferase): CWM47_07330, CWM47_11800.
- L-Glutamate <=> 2-Oxoglutarate. 2 L-Glutamate + NADP+ <=> L-Glutamine + 2-Oxoglutarate + NADPH + H+ (R00114, EC 1.4.1.13). Catalysed by glutamate synthase (NADPH) large chain: CWM47_08000; glutamate synthase (NADPH) small chain: gltD (CWM47_07995).
- L-Glutamate <=> L-Glutamyl 5-phosphate. ATP + L-Glutamate <=> ADP + L-Glutamyl 5-phosphate (R00239, EC 2.7.2.11). Catalysed by glutamate 5-kinase: proB (CWM47_09380).
- L-Glutamate <=> N-Acetyl-L-glutamate. Acetyl-CoA + L-Glutamate <=> CoA + N-Acetyl-L-glutamate (R00259, EC 2.3.1.1). Catalysed by amino-acid N-acetyltransferase: CWM47_34790.
- N-Acetyl-L-glutamate <=> N-Acetyl-L-glutamate 5-phosphate. ATP + N-Acetyl-L-glutamate <=> ADP + N-Acetyl-L-glutamate 5-phosphate (R02649, EC 2.7.2.8). Catalysed by acetylglutamate kinase: argB (CWM47_19075).
- Uroporphyrinogen I <=> Coproporphyrinogen I. Uroporphyrinogen I <=> Coproporphyrinogen I + 4 CO2 (R04972, EC 4.1.1.37). Catalysed by uroporphyrinogen decarboxylase: hemE.
- Protoporphyrin <=> Magnesium protoporphyrin. ATP + Protoporphyrin + Magnesium cation + H2O <=> ADP + Orthophosphate + Magnesium protoporphyrin + 2 H+ (R03877, EC 6.6.1.1). Catalysed by magnesium chelatase subunit I: CWM47_12520.
- Heme <=> Heme O. Heme + H2O + trans,trans-Farnesyl diphosphate <=> Heme O + Diphosphate (R07411, EC 2.5.1.141). Catalysed by heme o synthase: cyoE (CWM47_15320).
- 3-Phospho-D-glycerate <=> 3-Phospho-D-glyceroyl phosphate. ATP + 3-Phospho-D-glycerate <=> ADP + 3-Phospho-D-glyceroyl phosphate (R01512, EC 2.7.2.3). Catalysed by phosphoglycerate kinase: pgk (CWM47_02895).
- 3-Phospho-D-glycerate <=> 3-Phosphonooxypyruvate. 3-Phospho-D-glycerate + NAD+ <=> 3-Phosphonooxypyruvate + NADH + H+ (R01513, EC 1.1.1.95). Catalysed by D-3-phosphoglycerate dehydrogenase / 2-oxoglutarate reductase: CWM47_12530, CWM47_29960.
- L-Serine <=> Pyruvate. L-Serine <=> Pyruvate + Ammonia (R00220, EC 4.3.1.17, 4.3.1.19). Catalysed by L-serine dehydratase: CWM47_00420; threonine dehydratase: CWM47_27685.
- O-Phospho-L-serine <=> 3-Phosphonooxypyruvate. O-Phospho-L-serine + 2-Oxoglutarate <=> 3-Phosphonooxypyruvate + L-Glutamate (R04173, EC 2.6.1.52). Catalysed by phosphoserine aminotransferase: CWM47_07530, CWM47_29965.
- L-Serine <=> L-Cysteine. L-Serine + Hydrogen sulfide <=> L-Cysteine + H2O (R00891, EC 4.2.1.22). Catalysed by cystathionine beta-synthase: CWM47_15965.
- L-Serine <=> L-Cystathionine. L-Serine + L-Homocysteine <=> L-Cystathionine + H2O (R01290, EC 4.2.1.22). Catalysed by cystathionine beta-synthase: CWM47_15965.
- L-Cystathionine <=> L-Cysteine. L-Cystathionine + H2O <=> L-Cysteine + Ammonia + 2-Oxobutanoate (R01001, EC 4.4.1.1). Catalysed by cystathionine gamma-lyase: CWM47_10725.
- L-Homocysteine <=> L-Methionine. 5-Methyltetrahydrofolate + L-Homocysteine <=> Tetrahydrofolate + L-Methionine (R00946, EC 2.1.1.13). Catalysed by 5-methyltetrahydrofolate--homocysteine methyltransferase: CWM47_05880.
- 2-(2'-Methylthio)ethylmalic acid <=> 3-(2'-Methylthio)ethylmalic acid (R08620, EC 4.2.1.170). Catalysed by 3-isopropylmalate/(R)-2-methylmalate dehydratase large subunit: leuC.
- 2-Oxo-5-methylthiopentanoic acid <=> Homomethionine. 2-Oxo-5-methylthiopentanoic acid + L-Amino acid <=> Homomethionine + 2-Oxo acid (R08622, EC 2.6.1.-). Catalysed by branched-chain amino acid aminotransferase: CWM47_03720, CWM47_10430, CWM47_29835.
- L-Homocysteine <=> L-Methionine. 5-Methyltetrahydropteroyltri-L-glutamate + L-Homocysteine <=> Tetrahydropteroyltri-L-glutamate + L-Methionine (R04405, EC 2.1.1.14). Catalysed by 5-methyltetrahydropteroyltriglutamate--homocysteine methyltransferase: CWM47_15930.
- D-Glycerate <=> 2-Phospho-D-glycerate. D-Glycerate + ATP <=> 2-Phospho-D-glycerate + ADP (R08572, EC 2.7.1.165). Catalysed by glycerate 2-kinase: CWM47_03200.
- 2-Phospho-D-glycerate <=> Phosphoenolpyruvate. 2-Phospho-D-glycerate <=> Phosphoenolpyruvate + H2O (R00658, EC 4.2.1.11). Catalysed by enolase 1/2/3: CWM47_11780.
- 2-Phospho-D-glycerate <=> 3-Phospho-D-glycerate (R01518, EC 5.4.2.11, 5.4.2.12). Catalysed by 2,3-bisphosphoglycerate-dependent phosphoglycerate mutase: CWM47_11930; 2,3-bisphosphoglycerate-independent phosphoglycerate mutase: CWM47_11795.
- Ammonia <=> L-Glutamine. L-Glutamine + H2O <=> L-Glutamate + Ammonia (R00256, EC 3.5.1.2, 6.3.5.5). Catalysed by carbamoyl-phosphate synthase large subunit: CWM47_16735; carbamoyl-phosphate synthase small subunit: CWM47_15665; phosphoribosylformylglycinamidine synthase subunit PurQ / glutaminase: CWM47_23315.
- L-Proline <=> (S)-1-Pyrroline-5-carboxylate. L-Proline + NAD+ <=> (S)-1-Pyrroline-5-carboxylate + NADH + H+ (R01248, EC 1.5.1.2). Catalysed by pyrroline-5-carboxylate reductase: CWM47_27450.
- L-Proline <=> (S)-1-Pyrroline-5-carboxylate. L-Proline + NADP+ <=> (S)-1-Pyrroline-5-carboxylate + NADPH + H+ (R01251, EC 1.5.1.2). Catalysed by pyrroline-5-carboxylate reductase: CWM47_27450.
- L-Proline <=> (S)-1-Pyrroline-5-carboxylate. L-Proline + Quinone <=> (S)-1-Pyrroline-5-carboxylate + Hydroquinone (R01253, EC 1.5.5.2). Catalysed by proline dehydrogenase: CWM47_15540.
- ATP + Glycerol <=> ADP + sn-Glycerol 3-phosphate (R00847, EC 2.7.1.30). Catalysed by glycerol kinase: CWM47_13675, glpK (CWM47_27565).
- Links 1-Acylglycerol and Glycerol. 1-Acylglycerol + H2O <=> Glycerol + Fatty acid (R01351, EC 3.1.1.23). Catalysed by acylglycerol lipase: CWM47_08330, CWM47_29270.
- Links D-Glyceraldehyde and D-Glycerate. D-Glyceraldehyde + NAD+ + H2O <=> D-Glycerate + NADH + H+ (R01752, EC 1.2.1.3). Catalysed by aldehyde dehydrogenase (NAD+): CWM47_14060.
- CDP-diacylglycerol <=> Phosphatidylserine. CDP-diacylglycerol + L-Serine <=> CMP + Phosphatidylserine (R01800, EC 2.7.8.8). Catalysed by CDP-diacylglycerol---serine O-phosphatidyltransferase: pssA (CWM47_18090).
- Phosphatidylserine <=> Phosphatidylethanolamine. Phosphatidylserine <=> Phosphatidylethanolamine + CO2 (R02055, EC 4.1.1.65). Catalysed by phosphatidylserine decarboxylase: CWM47_10785.
- Phosphatidate <=> CDP-diacylglycerol. CTP + Phosphatidate <=> Diphosphate + CDP-diacylglycerol (R01799, EC 2.7.7.41). Catalysed by phosphatidate cytidylyltransferase: CWM47_20120.
- Phosphatidate <=> 1-Acyl-sn-glycerol 3-phosphate. Phosphatidate + CoA <=> 1-Acyl-sn-glycerol 3-phosphate + Acyl-CoA (R02241, EC 2.3.1.51). Catalysed by 1-acyl-sn-glycerol-3-phosphate acyltransferase: CWM47_10860, CWM47_17190.
- Phosphatidylcholine <=> 1,2-Diacyl-sn-glycerol. Phosphatidylcholine + H2O <=> 1,2-Diacyl-sn-glycerol + Choline phosphate (R01312, EC 3.1.4.3). Catalysed by phospholipase C: CWM47_19515.
- Phosphatidylcholine <=> (9Z,12Z,15Z)-Octadecatrienoic acid. Phosphatidylcholine + H2O <=> 1-Acyl-sn-glycero-3-phosphocholine + (9Z,12Z,15Z)-Octadecatrienoic acid (R07859, EC 3.1.1.4). Catalysed by phospholipase A1/A2: CWM47_05905.
- Phosphatidylcholine <=> (9Z,12Z,15Z)-Octadecatrienoic acid. Phosphatidylcholine + H2O <=> 2-Acyl-sn-glycero-3-phosphocholine + (9Z,12Z,15Z)-Octadecatrienoic acid (R07860, EC 3.1.1.32). Catalysed by phospholipase A1/A2: CWM47_05905.
- Phosphatidylethanolamine <=> 1,2-Diacyl-sn-glycerol. Phosphatidylethanolamine + H2O <=> 1,2-Diacyl-sn-glycerol + Ethanolamine phosphate (R02052, EC 3.1.4.3). Catalysed by phospholipase C: CWM47_19515.
- ADP <=> ATP. ATP + NDP <=> ADP + Nucleoside triphosphate (R00331, EC 2.7.4.6). Catalysed by nucleoside-diphosphate kinase: CWM47_27185.
- L-Ornithine <=> L-Glutamate 5-semialdehyde. L-Ornithine + 2-Oxoglutarate <=> L-Glutamate 5-semialdehyde + L-Glutamate (R00667, EC 2.6.1.13). Catalysed by ornithine--oxo-acid transaminase: rocD (CWM47_24565).
- L-Glutamate 5-semialdehyde <=> L-Glutamyl 5-phosphate. L-Glutamate 5-semialdehyde + Orthophosphate + NADP+ <=> L-Glutamyl 5-phosphate + NADPH + H+ (R03313, EC 1.2.1.41). Catalysed by glutamate-5-semialdehyde dehydrogenase: CWM47_09395.
- N-Acetyl-L-glutamate 5-semialdehyde <=> N-Acetyl-L-glutamate 5-phosphate. N-Acetyl-L-glutamate 5-semialdehyde + Orthophosphate + NADP+ <=> N-Acetyl-L-glutamate 5-phosphate + NADPH + H+ (R03443, EC 1.2.1.38). Catalysed by N-acetyl-gamma-glutamyl-phosphate reductase: CWM47_09460.
- sn-Glycerol 3-phosphate <=> Glycerone phosphate. sn-Glycerol 3-phosphate + NAD+ <=> Glycerone phosphate + NADH + H+ (R00842, EC 1.1.1.94). Catalysed by glycerol-3-phosphate dehydrogenase (NAD(P)+): CWM47_25255.

Name of this pathway: Biosynthesis of secondary metabolites - Spirosoma pollinicola
KEGG pathway spir01110
